One subsystem of AGORA 1.03 Butyricimonas synergistica DSM 23225, a genome-scale metabolic model of Butyricimonas synergistica DSM 23225: 18 reactions and 6 genes.

1. Hydrolysis of L-alanyl-L-aspartate
   L-alanyl-L-aspartate + H2O <=> L-alanine + L-aspartate(1-)  (cytosol)
   Genes: (g.29568.CDS.1272 or g.29568.CDS.1284) or g.29568.CDS.2687 or (g.29568.CDS.225 or g.29568.CDS.1757) or g.29568.CDS.387

2. Hydrolysis of L-alanyl-L-glutamine
   L-alanyl-L-glutamine + H2O <=> L-alanine + L-glutamine  (cytosol)
   Genes: (g.29568.CDS.1272 or g.29568.CDS.1284) or g.29568.CDS.2687 or (g.29568.CDS.225 or g.29568.CDS.1757) or g.29568.CDS.387

3. Hydrolysis of L-alanyl-L-glutamate
   L-alanyl-L-glutamate + H2O <=> L-alanine + L-glutamate(1-)  (cytosol)
   Genes: (g.29568.CDS.1284 or g.29568.CDS.1272) or g.29568.CDS.2687 or (g.29568.CDS.225 or g.29568.CDS.1757) or g.29568.CDS.387

4. Hydrolysis of L-alanylglycine
   L-alanylglycine + H2O <=> L-alanine + Glycine  (cytosol)
   Genes: (g.29568.CDS.1284 or g.29568.CDS.1272) or g.29568.CDS.2687 or (g.29568.CDS.225 or g.29568.CDS.1757) or g.29568.CDS.387

5. Hydrolysis of L-alanyl-L-histidine
   L-alanyl-L-histidine + H2O <=> L-alanine + L-histidine  (cytosol)
   Genes: (g.29568.CDS.1272 or g.29568.CDS.1284) or g.29568.CDS.2687 or (g.29568.CDS.1757 or g.29568.CDS.225) or g.29568.CDS.387

6. Hydrolysis of L-alanyl-L-leucine
   L-alanyl-L-leucine + H2O <=> L-alanine + L-leucine  (cytosol)
   Genes: (g.29568.CDS.1272 or g.29568.CDS.1284) or g.29568.CDS.2687 or (g.29568.CDS.225 or g.29568.CDS.1757) or g.29568.CDS.387

7. Hydrolysis of L-alanyl-L-threonine
   L-alanyl-L-threonine + H2O <=> L-alanine + L-threonine  (cytosol)
   Genes: (g.29568.CDS.1272 or g.29568.CDS.1284) or g.29568.CDS.2687 or (g.29568.CDS.1757 or g.29568.CDS.225) or g.29568.CDS.387

8. Hydrolysis of L-methionyl-L-alanine
   H2O + L-methionyl-L-alanine <=> L-alanine + L-methionine  (cytosol)
   Genes: (g.29568.CDS.1284 or g.29568.CDS.1272) or g.29568.CDS.2687 or (g.29568.CDS.225 or g.29568.CDS.1757) or g.29568.CDS.387

9. Hydrolysis of Glycyl-L-methionine
   Glycyl-L-methionine + H2O <=> Glycine + L-methionine  (cytosol)
   Genes: (g.29568.CDS.1284 or g.29568.CDS.1272) or g.29568.CDS.2687 or (g.29568.CDS.1757 or g.29568.CDS.225) or g.29568.CDS.387

10. Hydrolysis of Glycyl-L-asparagine
   Glycyl-L-asparagine + H2O <=> L-asparagine + Glycine  (cytosol)
   Genes: (g.29568.CDS.1284 or g.29568.CDS.1272) or g.29568.CDS.2687 or (g.29568.CDS.1757 or g.29568.CDS.225) or g.29568.CDS.387

11. Hydrolysis of Glycyl-L-aspartate
   Glycyl-L-aspartate + H2O <=> L-aspartate(1-) + Glycine  (cytosol)
   Genes: (g.29568.CDS.1272 or g.29568.CDS.1284) or g.29568.CDS.2687 or (g.29568.CDS.1757 or g.29568.CDS.225) or g.29568.CDS.387

12. Hydrolysis of Glycyl-L-glutamine
   Glycyl-L-glutamine + H2O <=> L-glutamine + Glycine  (cytosol)
   Genes: (g.29568.CDS.1272 or g.29568.CDS.1284) or g.29568.CDS.2687 or (g.29568.CDS.225 or g.29568.CDS.1757) or g.29568.CDS.387

13. Hydrolysis of Glycyl-L-glutamate
   Glycyl-L-glutamate + H2O <=> L-glutamate(1-) + Glycine  (cytosol)
   Genes: (g.29568.CDS.1284 or g.29568.CDS.1272) or g.29568.CDS.2687 or (g.29568.CDS.1757 or g.29568.CDS.225) or g.29568.CDS.387

14. Hydrolysis of Glycylleucine, EC 3.4.11.2
   Glycylleucine + H2O <=> Glycine + L-leucine  (cytosol)
   Genes: (g.29568.CDS.1272 or g.29568.CDS.1284) or g.29568.CDS.2687 or (g.29568.CDS.1757 or g.29568.CDS.225) or g.29568.CDS.387

15. Hydrolysis of Glycylphenylalanine, EC 3.4.11.2, 3.4.13
   Glycylphenylalanine + H2O <=> Glycine + L-phenylalanine  (cytosol)
   Genes: (g.29568.CDS.1284 or g.29568.CDS.1272) or g.29568.CDS.2687 or (g.29568.CDS.225 or g.29568.CDS.1757) or g.29568.CDS.387

16. Hydrolysis of Prolylglycine, EC 3.4.13.18
   Glycylproline + H2O <=> Glycine + L-proline  (cytosol)
   Genes: (g.29568.CDS.1272 or g.29568.CDS.1284) or g.29568.CDS.2687 or (g.29568.CDS.1757 or g.29568.CDS.225) or g.29568.CDS.387

17. Hydrolysis of Glycyl-L-tyrosine
   Glycyl-L-tyrosine + H2O <=> Glycine + L-tyrosine  (cytosol)
   Genes: (g.29568.CDS.1284 or g.29568.CDS.1272) or g.29568.CDS.2687 or (g.29568.CDS.225 or g.29568.CDS.1757) or g.29568.CDS.387

18. Gly-Cys aminopeptidase
   Gly-Cys + H2O => L-cysteine + Glycine  (cytosol)
   Genes: (g.29568.CDS.1284 or g.29568.CDS.1272) or g.29568.CDS.2687 or (g.29568.CDS.1757 or g.29568.CDS.225) or g.29568.CDS.387

Subsystem: Peptide metabolism